Biosynthesis of cofactors - Neodiprion fabricii
KEGG pathway nfb01240
Organism: Neodiprion fabricii (Eukaryotes > Animals > Insects > Hymenoptera)
Derived from the reference map by orthology, which does not show that the pathway is active here.
Class: Pathway map

Heme biosynthesis, animals and fungi, glycine => heme (module M00868, complete in this genome)
1) Glycine => 5-Aminolevulinate. Succinyl-CoA + Glycine <=> 5-Aminolevulinate + CoA + CO2 (R00830, EC 2.3.1.37). Catalysed by 5-aminolevulinate synthase: Alas (124180179), 124182305.
2) 5-Aminolevulinate => Porphobilinogen. 2 5-Aminolevulinate <=> Porphobilinogen + 2 H2O (R00036, EC 4.2.1.24). Catalysed by porphobilinogen synthase: Pbgs (124175126).
3) Porphobilinogen => Hydroxymethylbilane. 4 Porphobilinogen + H2O <=> Hydroxymethylbilane + 4 Ammonia (R00084, EC 2.5.1.61). Catalysed by hydroxymethylbilane synthase: l(3)02640 (124186429).
4) Hydroxymethylbilane => Uroporphyrinogen III. Hydroxymethylbilane <=> Uroporphyrinogen III + H2O (R03165, EC 4.2.1.75). Catalysed by uroporphyrinogen-III synthase: Uros1 (124185601).
5) Uroporphyrinogen III => Coproporphyrinogen III. Uroporphyrinogen III <=> Coproporphyrinogen III + 4 CO2 (R03197, EC 4.1.1.37). Catalysed by uroporphyrinogen decarboxylase: Urod (124184839).
6) Coproporphyrinogen III => Protoporphyrinogen IX. Coproporphyrinogen III + Oxygen <=> Protoporphyrinogen IX + 2 CO2 + 2 H2O (R03220, EC 1.3.3.3). Catalysed by coproporphyrinogen III oxidase: Coprox (124182760).
7) Protoporphyrinogen IX => Protoporphyrin. Protoporphyrinogen IX + 3 Oxygen <=> Protoporphyrin + 3 Hydrogen peroxide (R03222, EC 1.3.3.4). Catalysed by protoporphyrinogen/coproporphyrinogen III oxidase: Ppox (124176263).
8) Protoporphyrin => Heme. Protoporphyrin + Fe2+ <=> Heme + 2 H+ (R00310, EC 4.98.1.1). Catalysed by protoporphyrin/coproporphyrin ferrochelatase: FeCH (124185623).

Pyrimidine ribonucleotide biosynthesis, UMP => UDP/UTP,CDP/CTP (module M00052, complete in this genome)
1) UMP <=> UDP. ATP + UMP <=> ADP + UDP (R00158, EC 2.7.4.14). Catalysed by UMP-CMP kinase: Dak1 (124184479).
2) UDP <=> UTP. ATP + UDP <=> ADP + UTP (R00156, EC 2.7.4.6). Catalysed by nucleoside-diphosphate kinase: awd (124174623), nmdyn-D7 (124178570), 124181044.
3) UTP => CTP. ATP + UTP + Ammonia <=> ADP + Orthophosphate + CTP (R00571, EC 6.3.4.2). Catalysed by CTP synthase: Ctps (124179371). Alternatively: ATP + UTP + L-Glutamine + H2O <=> ADP + Orthophosphate + CTP + L-Glutamate (R00573, EC 6.3.4.2). Catalysed by CTP synthase: Ctps.
4) CTP <=> CDP. ATP + CDP <=> ADP + CTP (R00570, EC 2.7.4.6). Catalysed by nucleoside-diphosphate kinase: awd, nmdyn-D7, 124181044.

C1-unit interconversion, eukaryotes (module M00141, complete in this genome)
1) Tetrahydrofolate => 5,10-Methylenetetrahydrofolate. 5,10-Methylenetetrahydrofolate + Glycine + H2O <=> Tetrahydrofolate + L-Serine (R00945, EC 2.1.2.1). Catalysed by glycine hydroxymethyltransferase: Shmt (124176932).
2) 5,10-Methylenetetrahydrofolate <=> 5,10-Methenyltetrahydrofolate. 5,10-Methylenetetrahydrofolate + NADP+ <=> 5,10-Methenyltetrahydrofolate + NADPH (R01220, EC 1.5.1.5). Catalysed by methylenetetrahydrofolate dehydrogenase (NADP+) / methenyltetrahydrofolate cyclohydrolase / formyltetrahydrofolate synthetase: pug (124186002). Alternatively: 5,10-Methylenetetrahydrofolate + NAD+ <=> 5,10-Methenyltetrahydrofolate + NADH (R01218, EC 1.5.1.15). Catalysed by methylenetetrahydrofolate dehydrogenase(NAD+) / 5,10-methenyltetrahydrofolate cyclohydrolase: Nmdmc (124176637).
3) 5,10-Methenyltetrahydrofolate <=> 10-Formyltetrahydrofolate. 5,10-Methenyltetrahydrofolate + H2O <=> 10-Formyltetrahydrofolate + H+ (R01655, EC 3.5.4.9). Catalysed by methylenetetrahydrofolate dehydrogenase (NADP+) / methenyltetrahydrofolate cyclohydrolase / formyltetrahydrofolate synthetase: pug; methylenetetrahydrofolate dehydrogenase(NAD+) / 5,10-methenyltetrahydrofolate cyclohydrolase: Nmdmc.
4) 10-Formyltetrahydrofolate => Tetrahydrofolate. Tetrahydrofolate + Formate + ATP <=> ADP + Orthophosphate + 10-Formyltetrahydrofolate (R00943, EC 6.3.4.3). Catalysed by methylenetetrahydrofolate dehydrogenase (NADP+) / methenyltetrahydrofolate cyclohydrolase / formyltetrahydrofolate synthetase: pug.

Coenzyme A biosynthesis, pantothenate => CoA (module M00120, complete in this genome)
1) Pantothenate => D-4'-Phosphopantothenate. ATP + Pantothenate <=> ADP + D-4'-Phosphopantothenate (R03018, EC 2.7.1.33). Catalysed by type II pantothenate kinase: fbl (124184709).
2) D-4'-Phosphopantothenate => (R)-4'-Phosphopantothenoyl-L-cysteine. ATP + D-4'-Phosphopantothenate + L-Cysteine <=> AMP + Diphosphate + (R)-4'-Phosphopantothenoyl-L-cysteine (R04230, EC 6.3.2.51). Catalysed by phosphopantothenate---cysteine ligase (ATP): 124187143, 124187695.
3) (R)-4'-Phosphopantothenoyl-L-cysteine => Pantetheine 4'-phosphate. (R)-4'-Phosphopantothenoyl-L-cysteine <=> Pantetheine 4'-phosphate + CO2 (R03269, EC 4.1.1.36). Catalysed by phosphopantothenoylcysteine decarboxylase: Ppcdc (124182901).
4) Pantetheine 4'-phosphate => Dephospho-CoA. ATP + Pantetheine 4'-phosphate <=> Diphosphate + Dephospho-CoA (R03035, EC 2.7.7.3). Catalysed by phosphopantetheine adenylyltransferase / dephospho-CoA kinase: Ppat-Dpck (124181916).
5) Dephospho-CoA => CoA. ATP + Dephospho-CoA <=> ADP + CoA (R00130, EC 2.7.1.24). Catalysed by phosphopantetheine adenylyltransferase / dephospho-CoA kinase: Ppat-Dpck.

Molybdenum cofactor biosynthesis, GTP => molybdenum cofactor (module M00880, complete in this genome)
1) GTP => (8S)-3',8-Cyclo-7,8-dihydroguanosine 5'-triphosphate. GTP + S-Adenosyl-L-methionine + Reduced acceptor <=> (8S)-3',8-Cyclo-7,8-dihydroguanosine 5'-triphosphate + 5'-Deoxyadenosine + L-Methionine + Acceptor (R09394, EC 4.1.99.22). Catalysed by GTP 3',8-cyclase / cyclic pyranopterin monophosphate synthase: Mocs1 (124186354).
2) (8S)-3',8-Cyclo-7,8-dihydroguanosine 5'-triphosphate => Precursor Z. (8S)-3',8-Cyclo-7,8-dihydroguanosine 5'-triphosphate + H2O <=> Precursor Z + Diphosphate (R11372, EC 4.6.1.17). Catalysed by GTP 3',8-cyclase / cyclic pyranopterin monophosphate synthase: Mocs1.
3) Precursor Z => Molybdopterin. Precursor Z + 2 Thiocarboxy-[sulfur-carrier protein] <=> Molybdopterin + 2 Sulfur-carrier protein (R09395, EC 2.8.1.12). Catalysed by molybdopterin synthase catalytic subunit: Mocs2B (124180880).
4) Molybdopterin => Adenylated molybdopterin. ATP + Molybdopterin <=> Diphosphate + Adenylated molybdopterin (R09726, EC 2.7.7.75). Catalysed by gephyrin: 124184438, 124184439.
5) Adenylated molybdopterin => Molybdoenzyme molybdenum cofactor. Adenylated molybdopterin + Molybdate <=> Molybdoenzyme molybdenum cofactor + AMP + H2O (R09735, EC 2.10.1.1). Catalysed by gephyrin: 124184438, 124184439.

Glutathione biosynthesis, glutamate => glutathione (module M00118, complete in this genome)
1) L-Glutamate => gamma-L-Glutamyl-L-cysteine. ATP + L-Glutamate + L-Cysteine <=> ADP + Orthophosphate + gamma-L-Glutamyl-L-cysteine (R00894, EC 6.3.2.2). Catalysed by glutamate---cysteine ligase catalytic subunit: Gclc (124179984); glutamate---cysteine ligase regulatory subunit: Gclm (124179197).
2) gamma-L-Glutamyl-L-cysteine => Glutathione. ATP + gamma-L-Glutamyl-L-cysteine + Glycine <=> ADP + Orthophosphate + Glutathione (R00497, EC 6.3.2.3). Catalysed by glutathione synthase: 124174894, 124178519.

Ubiquinone biosynthesis, eukaryotes, 4-hydroxybenzoate + polyprenyl-PP => ubiquinone (module M00128, partly present)
1) 4-Hydroxybenzoate + all-trans-Polyprenyl diphosphate => 4-Hydroxy-3-polyprenylbenzoate. all-trans-Polyprenyl diphosphate + 4-Hydroxybenzoate <=> 4-Hydroxy-3-polyprenylbenzoate + Diphosphate (R05000, EC 2.5.1.39). Catalysed by 4-hydroxybenzoate polyprenyltransferase: Coq2 (124184478).
2) 4-Hydroxy-3-polyprenylbenzoate => 3,4-Dihydroxy-5-polyprenylbenzoate. Reaction R08770. No gene is listed for this step.
3) 3,4-Dihydroxy-5-polyprenylbenzoate => 3-Methoxy-4-hydroxy-5-polyprenylbenzoate. 3,4-Dihydroxy-5-polyprenylbenzoate + S-Adenosyl-L-methionine <=> 3-Methoxy-4-hydroxy-5-polyprenylbenzoate + S-Adenosyl-L-homocysteine (R08771, EC 2.1.1.114). Catalysed by polyprenyldihydroxybenzoate methyltransferase / 3-demethylubiquinol 3-O-methyltransferase: Coq3 (124180253).
4) 3-Methoxy-4-hydroxy-5-polyprenylbenzoate => 2-Polyprenyl-6-methoxyphenol. 3-Methoxy-4-hydroxy-5-polyprenylbenzoate <=> 2-Polyprenyl-6-methoxyphenol + CO2 (R08772, EC 4.1.1.130). Catalysed by 4-hydroxy-3-methoxy-5-polyprenylbenzoate decarboxylase: 124174746.
5) 2-Polyprenyl-6-methoxyphenol => 2-Methoxy-6-all-trans-polyprenyl-1,4-benzoquinol. Reaction R13426. No gene is listed for this step.
6) 2-Methoxy-6-all-trans-polyprenyl-1,4-benzoquinol => 5-Methoxy-2-methyl-3-(all-trans-polyprenyl)benzene-1,4-diol. S-Adenosyl-L-methionine + 2-Methoxy-6-all-trans-polyprenyl-1,4-benzoquinol <=> S-Adenosyl-L-homocysteine + 5-Methoxy-2-methyl-3-(all-trans-polyprenyl)benzene-1,4-diol (R09737, EC 2.1.1.201). Catalysed by 2-methoxy-6-polyprenyl-1,4-benzoquinol methylase: Coq5 (124177214).
7) 5-Methoxy-2-methyl-3-(all-trans-polyprenyl)benzene-1,4-diol => 2-Polyprenyl-3-methyl-6-methoxy-1,4-benzoquinone. Reaction R13456. No gene is listed for this step.
8) 2-Polyprenyl-3-methyl-6-methoxy-1,4-benzoquinone => 2-Polyprenyl-3-methyl-5-hydroxy-6-methoxy-1,4-benzoquinone. 2-Polyprenyl-3-methyl-6-methoxy-1,4-benzoquinone + NADH + Oxygen <=> 2-Polyprenyl-3-methyl-5-hydroxy-6-methoxy-1,4-benzoquinone + NAD+ + H2O (R13408, EC 1.14.13.253). Catalysed by 3-demethoxyubiquinone 3-hydroxylase (NADH): Coq7 (124183511).
9) 2-Polyprenyl-3-methyl-5-hydroxy-6-methoxy-1,4-benzoquinone => Ubiquinone. 2-Polyprenyl-3-methyl-5-hydroxy-6-methoxy-1,4-benzoquinone + S-Adenosyl-L-methionine <=> Ubiquinone + S-Adenosyl-L-homocysteine (R08781, EC 2.1.1.64). Catalysed by polyprenyldihydroxybenzoate methyltransferase / 3-demethylubiquinol 3-O-methyltransferase: Coq3.

Ascorbate biosynthesis, animals, glucose-1P => ascorbate (module M00129, partly present)
1) D-Glucose 1-phosphate => UDP-glucose. UTP + D-Glucose 1-phosphate <=> Diphosphate + UDP-glucose (R00289, EC 2.7.7.9). Catalysed by UTP--glucose-1-phosphate uridylyltransferase: UGP (124181558).
2) UDP-glucose => UDP-glucuronate. UDP-glucose + H2O + 2 NAD+ <=> UDP-glucuronate + 2 NADH + 2 H+ (R00286, EC 1.1.1.22). Catalysed by UDPglucose 6-dehydrogenase: sgl (124176221).
3) UDP-glucuronate => beta-D-Glucuronoside. UDP-glucuronate + ROH <=> UDP + beta-D-Glucuronoside (R01383, EC 2.4.1.17). Catalysed by glucuronosyltransferase: 124175098, 124175100, 124175247, 124175249, 124175909, 124175910, 124175911, 124175912, 124175913, 124175914, 124177703, 124180789, 124183361, 124183362, 124183363, 124183364, 124183366, 124183367, 124183368, 124183369, 124183370, 124183522, 124183523, 124184423, 124184695, 124184697, 124184811, 124185408, 124185411, 124186628, 124186629, 124186630, 124186631, 124186762, 124186764, 124187007, 124187008, 124187009, 124187062.
4) beta-D-Glucuronoside => D-Glucuronate. H2O + beta-D-Glucuronoside <=> D-Glucuronate + Alcohol (R01478, EC 3.2.1.31). Catalysed by beta-glucuronidase: 124182167.
5) D-Glucuronate => L-Gulonate. L-Gulonate + NADP+ <=> D-Glucuronate + NADPH + H+ (R01481, EC 1.1.1.2). Catalysed by alcohol dehydrogenase (NADP+): 124180601, 124186291.
6) L-Gulonate => L-Gulono-1,4-lactone. L-Gulono-1,4-lactone + H2O <=> L-Gulonate (R02933, EC 3.1.1.17). Catalysed by gluconolactonase: 124180483, 124181576.
7) L-Gulono-1,4-lactone => Ascorbate. Reaction R03184 then R00647 or R10053. No gene is listed for this step.

De novo pyrimidine biosynthesis, glutamine (+ PRPP) => UMP (module M00051, partly present)
1) L-Glutamine => Carbamoyl phosphate. 2 ATP + L-Glutamine + HCO3- + H2O <=> 2 ADP + Orthophosphate + L-Glutamate + Carbamoyl phosphate (R00575, EC 6.3.5.5). Catalysed by carbamoyl-phosphate synthase / aspartate carbamoyltransferase / dihydroorotase: rudimentary (124176160).
2) Carbamoyl phosphate => N-Carbamoyl-L-aspartate. Carbamoyl phosphate + L-Aspartate <=> Orthophosphate + N-Carbamoyl-L-aspartate (R01397, EC 2.1.3.2). Catalysed by carbamoyl-phosphate synthase / aspartate carbamoyltransferase / dihydroorotase: rudimentary.
3) N-Carbamoyl-L-aspartate => (S)-Dihydroorotate. (S)-Dihydroorotate + H2O <=> N-Carbamoyl-L-aspartate (R01993, EC 3.5.2.3). Catalysed by carbamoyl-phosphate synthase / aspartate carbamoyltransferase / dihydroorotase: rudimentary.
4) (S)-Dihydroorotate => Orotate. (S)-Dihydroorotate + Quinone <=> Orotate + Hydroquinone (R01868, EC 1.3.5.2). Catalysed by dihydroorotate dehydrogenase: Dhod (124187767).
5) Orotate + 5-Phospho-alpha-D-ribose 1-diphosphate => Orotidine 5'-phosphate. Orotidine 5'-phosphate + Diphosphate <=> Orotate + 5-Phospho-alpha-D-ribose 1-diphosphate (R01870, EC 2.4.2.10). Catalysed by uridine monophosphate synthetase: r-l (124178362).
6) Orotidine 5'-phosphate => UMP. Orotidine 5'-phosphate <=> UMP + CO2 (R00965, EC 4.1.1.23). Catalysed by uridine monophosphate synthetase: r-l.

Heme biosynthesis, bacteria, glutamyl-tRNA => coproporphyrin III => heme (module M00926, partly present)
1) L-Glutamyl-tRNA(Glu) => (S)-4-Amino-5-oxopentanoate. Reaction R04109. No gene is listed for this step.
2) (S)-4-Amino-5-oxopentanoate => 5-Aminolevulinate. Reaction R02272. No gene is listed for this step.
3) 5-Aminolevulinate => Porphobilinogen. Reaction R00036 (Pbgs), as in step 2 of module M00868.
4) Porphobilinogen => Hydroxymethylbilane. Reaction R00084 (l(3)02640), as in step 3 of module M00868.
5) Hydroxymethylbilane => Uroporphyrinogen III. Reaction R03165 (Uros1), as in step 4 of module M00868.
6) Uroporphyrinogen III => Coproporphyrinogen III. Reaction R03197 (Urod), as in step 5 of module M00868.
7) Coproporphyrinogen III => Coproporphyrin III. Coproporphyrinogen III + 3 Oxygen <=> Coproporphyrin III + 3 Hydrogen peroxide (R04178, EC 1.3.3.15). Catalysed by protoporphyrinogen/coproporphyrinogen III oxidase: Ppox.
8) Coproporphyrin III => Fe-coproporphyrin III. Fe-coproporphyrin III + 2 H+ <=> Coproporphyrin III + Fe2+ (R11329, EC 4.99.1.9). Catalysed by protoporphyrin/coproporphyrin ferrochelatase: FeCH.
9) Fe-coproporphyrin III => Heme. Reaction R11522. No gene is listed for this step.

NAD biosynthesis, tryptophan => quinolinate => NAD (module M00912, partly present)
1) L-Tryptophan => L-Formylkynurenine. L-Tryptophan + Oxygen <=> L-Formylkynurenine (R00678, EC 1.13.11.11). Catalysed by tryptophan 2,3-dioxygenase: vermilion (124181230).
2) L-Formylkynurenine => L-Kynurenine. L-Formylkynurenine + H2O <=> Formate + L-Kynurenine (R01959, EC 3.5.1.9). Catalysed by arylformamidase: KFase (124177348).
3) L-Kynurenine => 3-Hydroxy-L-kynurenine. L-Kynurenine + Oxygen + NADPH + H+ <=> 3-Hydroxy-L-kynurenine + NADP+ + H2O (R01960, EC 1.14.13.9). Catalysed by kynurenine 3-monooxygenase: cn (124183966).
4) 3-Hydroxy-L-kynurenine => 3-Hydroxyanthranilate. Reaction R02668. No gene is listed for this step.
5) 3-Hydroxyanthranilate => 2-Amino-3-carboxymuconate semialdehyde. Reaction R02665. No gene is listed for this step.
6) 2-Amino-3-carboxymuconate semialdehyde => Quinolinate. Quinolinate + H2O <=> 2-Amino-3-carboxymuconate semialdehyde (R04293). Non-enzymatic.
7) Quinolinate => Nicotinate D-ribonucleotide. Reaction R03348. No gene is listed for this step.
8) Nicotinate D-ribonucleotide => Deamino-NAD+. ATP + Nicotinate D-ribonucleotide <=> Diphosphate + Deamino-NAD+ (R03005, EC 2.7.7.1, 2.7.7.18). Catalysed by nicotinamide mononucleotide adenylyltransferase: Nmnat (124181271).
9) Deamino-NAD+ => NAD+. ATP + Deamino-NAD+ + L-Glutamine + H2O <=> AMP + Diphosphate + NAD+ + L-Glutamate (R00257, EC 6.3.5.1). Catalysed by NAD+ synthase (glutamine-hydrolysing): Nadsyn (124185156).

Adenine ribonucleotide biosynthesis, IMP => ADP,ATP (module M00049, partly present)
1) IMP => N6-(1,2-Dicarboxyethyl)-AMP. GTP + IMP + L-Aspartate <=> GDP + Orthophosphate + N6-(1,2-Dicarboxyethyl)-AMP (R01135, EC 6.3.4.4). Catalysed by adenylosuccinate synthase: Adss (124180164).
2) N6-(1,2-Dicarboxyethyl)-AMP => AMP. Reaction R01083. No gene is listed for this step.
3) AMP => ADP. ATP + AMP <=> 2 ADP (R00127, EC 2.7.4.3). Catalysed by adenylate kinase: Ak2 (124175700), 124178297, Ak1 (124182961); adenylate kinase: Ak6 (124186649). Alternatively: Nucleoside triphosphate + AMP <=> NDP + ADP (R00333, EC 2.7.4.10). Catalysed by nucleoside-triphosphate--adenylate kinase: Ak3 (124183720).
4) ADP => ATP. ATP + NDP <=> ADP + Nucleoside triphosphate (R00331, EC 2.7.4.6). Catalysed by nucleoside-diphosphate kinase: awd, nmdyn-D7, 124181044.

Lipoic acid biosynthesis, plants and bacteria, octanoyl-ACP => dihydrolipoyl-E2/H (module M00881, partly present)
1) Octanoyl-[acp] => [Lipoyl-carrier protein E2]-N6-octanoyl-L-lysine. Octanoyl-[acp] + Lipoyl-carrier protein E2 <=> [Lipoyl-carrier protein E2]-N6-octanoyl-L-lysine + Acyl-carrier protein (R12427, EC 2.3.1.181). Catalysed by lipoyltransferase 1: Lipt1 (124177911).
2) [Lipoyl-carrier protein E2]-N6-octanoyl-L-lysine => Enzyme N6-(dihydrolipoyl)lysine. [Lipoyl-carrier protein E2]-N6-octanoyl-L-lysine + [Fe-S] cluster scaffold protein carrying a [4Fe-4S]2+ cluster + 2 S-Adenosyl-L-methionine + 2 Reduced [2Fe-2S] ferredoxin + 8 H+ <=> Enzyme N6-(dihydrolipoyl)lysine + [Fe-S] cluster scaffold protein + 2 Hydrogen sulfide + 4 Fe2+ + 2 L-Methionine + 2 5'-Deoxyadenosine + 2 Oxidized [2Fe-2S] ferredoxin (R12423, EC 2.8.1.8). Catalysed by lipoyl synthase: Las (124184464).
3) From the substrate of step 1: Octanoyl-[acp] => [Glycine cleavage system H]-N6-octanoyl-L-lysine. Reaction R12428. No gene is listed for this step.
4) [Glycine cleavage system H]-N6-octanoyl-L-lysine => Dihydrolipoylprotein. [Glycine cleavage system H]-N6-octanoyl-L-lysine + [Fe-S] cluster scaffold protein carrying a [4Fe-4S]2+ cluster + 2 S-Adenosyl-L-methionine + 2 Reduced [2Fe-2S] ferredoxin + 8 H+ <=> Dihydrolipoylprotein + [Fe-S] cluster scaffold protein + 2 Hydrogen sulfide + 4 Fe2+ + 2 L-Methionine + 2 5'-Deoxyadenosine + 2 Oxidized [2Fe-2S] ferredoxin (R12424, EC 2.8.1.8). Catalysed by lipoyl synthase: Las.

Further reactions
* L-Glutamate => L-Glutamyl-tRNA(Glu). tRNA(Glu) + L-Glutamate + ATP <=> L-Glutamyl-tRNA(Glu) + Diphosphate + AMP (R05578, EC 6.1.1.17). Catalysed by glutamyl-tRNA synthetase: GluRS-m (124183453); bifunctional glutamyl/prolyl-tRNA synthetase: GluProRS (124181304).
* Malonyl-[acp] methyl ester => 3-Ketoglutaryl-[acp] methyl ester. Malonyl-[acp] methyl ester + Malonyl-[acyl-carrier protein] <=> 3-Ketoglutaryl-[acp] methyl ester + CO2 + Acyl-carrier protein (R10115, EC 2.3.1.179). Catalysed by 3-oxoacyl-[acyl-carrier-protein] synthase II: 124183544.
* Glutaryl-[acp] methyl ester => 3-Ketopimeloyl-[acp] methyl ester. Glutaryl-[acp] methyl ester + Malonyl-[acyl-carrier protein] <=> 3-Ketopimeloyl-[acp] methyl ester + CO2 + Acyl-carrier protein (R10119, EC 2.3.1.179). Catalysed by 3-oxoacyl-[acyl-carrier-protein] synthase II: 124183544.
* Riboflavin => FMN. ATP + Riboflavin <=> ADP + FMN (R00549, EC 2.7.1.26). Catalysed by riboflavin kinase: 124174699, 124183827.
* FMN => FAD. ATP + FMN <=> Diphosphate + FAD (R00161, EC 2.7.7.2). Catalysed by FAD synthetase: 124179074, 124181296.
* 5-Methoxy-2-methyl-3-(all-trans-polyprenyl)benzene-1,4-diol => 3-Demethylubiquinol. 5-Methoxy-2-methyl-3-(all-trans-polyprenyl)benzene-1,4-diol + Reduced acceptor + Oxygen <=> 3-Demethylubiquinol + Acceptor + H2O (R12067, EC 1.14.99.60). Catalysed by 3-demethoxyubiquinol 3-hydroxylase: Coq7.
* Cob(II)yrinate a,c diamide => Adenosyl cobyrinate a,c diamide. 2 ATP + 2 Cob(II)yrinate a,c diamide + [Reduced NADPH---hemoprotein reductase] <=> 2 Triphosphate + 2 Adenosyl cobyrinate a,c diamide + [Oxidized NADPH---hemoprotein reductase] (R12184, EC 2.5.1.17). Catalysed by cob(I)alamin adenosyltransferase: 124182936.
* D-Fructose 6-phosphate => D-Mannose 6-phosphate. D-Mannose 6-phosphate <=> D-Fructose 6-phosphate (R00772, EC 5.3.1.8). Catalysed by mannose-6-phosphate isomerase: Mpi (124183249).
* D-Mannose 6-phosphate <=> D-Mannose 1-phosphate (R01818, EC 5.4.2.8). Catalysed by phosphomannomutase: Pmm2 (124183574).
* D-Mannose 1-phosphate => GDP-mannose. GTP + D-Mannose 1-phosphate <=> Diphosphate + GDP-mannose (R00885, EC 2.7.7.13). Catalysed by mannose-1-phosphate guanylyltransferase: Gmppa (124179042), Gmppb (124181691).
* Dihydropteroate => Dihydrofolate. ATP + Dihydropteroate + L-Glutamate <=> ADP + Orthophosphate + Dihydrofolate (R02237, EC 6.3.2.17). Catalysed by folylpolyglutamate synthase: Fpgs1 (124175736).
* Dihydrofolate <=> Tetrahydrofolate. Tetrahydrofolate + NAD+ <=> Dihydrofolate + NADH + H+ (R00936, EC 1.5.1.3). Catalysed by dihydrofolate reductase: Dhfr (124177495).
* Dihydrofolate <=> Tetrahydrofolate. Tetrahydrofolate + NADP+ <=> Dihydrofolate + NADPH + H+ (R00939, EC 1.5.1.3). Catalysed by dihydrofolate reductase: Dhfr.
* 2-Oxo-3-hydroxy-4-phosphobutanoate <=> O-Phospho-4-hydroxy-L-threonine. O-Phospho-4-hydroxy-L-threonine + 2-Oxoglutarate <=> 2-Oxo-3-hydroxy-4-phosphobutanoate + L-Glutamate (R05085, EC 2.6.1.52). Catalysed by phosphoserine aminotransferase: 124185596.
* Pyridoxine phosphate => Pyridoxal phosphate. Pyridoxine phosphate + Oxygen <=> Hydrogen peroxide + Pyridoxal phosphate (R00278, EC 1.4.3.5). Catalysed by pyridoxamine 5'-phosphate oxidase: 124174858, 124175388.
* Thiamin monophosphate => Thiamine. Thiamin monophosphate + H2O <=> Thiamine + Orthophosphate (R02135, EC 3.1.3.1). Catalysed by alkaline phosphatase: 124183071, 124183428, 124183644, 124183645, 124185415.
* Thiamine => Thiamin diphosphate. ATP + Thiamine <=> AMP + Thiamin diphosphate (R00619, EC 2.7.6.2). Catalysed by thiamine pyrophosphokinase: 124175497.
* L-Valine <=> 3-Methyl-2-oxobutanoic acid. L-Valine + 2-Oxoglutarate <=> 3-Methyl-2-oxobutanoic acid + L-Glutamate (R01214, EC 2.6.1.42). Catalysed by branched-chain amino acid aminotransferase: Bcat (124185330).
* 3-Aminopropanal => beta-Alanine. 3-Aminopropanal + NAD+ + H2O <=> beta-Alanine + NADH + H+ (R00904, EC 1.2.1.3). Catalysed by aldehyde dehydrogenase (NAD+): Aldh (124178846), 124185455.
* Dihydrolipoylprotein => Enzyme N6-(dihydrolipoyl)lysine. Dihydrolipoylprotein + Lipoyl-carrier protein E2 <=> Glycine cleavage system H + Enzyme N6-(dihydrolipoyl)lysine (R12432, EC 2.3.1.204). Catalysed by lipoyltransferase 1: Lipt1.
* 7,8-Dihydroneopterin 3'-triphosphate => 7,8-Dihydroneopterin. 7,8-Dihydroneopterin 3'-triphosphate + 3 H2O <=> 7,8-Dihydroneopterin + 3 Orthophosphate (R04620, EC 3.1.3.1). Catalysed by alkaline phosphatase: 124183071, 124183428, 124183644, 124183645, 124185415.
* Vitamin K1 epoxide => Phylloquinone. Phylloquinone + Oxidized dithiothreitol + H2O <=> Vitamin K1 epoxide + Dithiothreitol (R03511, EC 1.17.4.4). Catalysed by vitamin-K-epoxide reductase (warfarin-sensitive): Vkor (124180621).
* Heme => Heme O. Heme + H2O + trans,trans-Farnesyl diphosphate <=> Heme O + Diphosphate (R07411, EC 2.5.1.141). Catalysed by heme o synthase: Cox10 (124180438).
* Heme O => Heme A. Heme O + H2O + 2 Acceptor <=> Heme A + 2 Reduced acceptor (R07412, EC 1.17.99.9). Catalysed by heme a synthase: 124184707.
* GTP => 7,8-Dihydroneopterin 3'-triphosphate. GTP + H2O <=> 7,8-Dihydroneopterin 3'-triphosphate + Formate (R00424, EC 3.5.4.16). Catalysed by GTP cyclohydrolase IA: Pu (124186078).
* 7,8-Dihydroneopterin 3'-triphosphate => 6-Pyruvoyltetrahydropterin. 7,8-Dihydroneopterin 3'-triphosphate <=> 6-Pyruvoyltetrahydropterin + Triphosphate (R04286, EC 4.2.3.12). Catalysed by 6-pyruvoyltetrahydropterin/6-carboxytetrahydropterin synthase: purple (124187138).
* 6-Pyruvoyltetrahydropterin => Tetrahydrobiopterin. Tetrahydrobiopterin + 2 NADP+ <=> 6-Pyruvoyltetrahydropterin + 2 NADPH + 2 H+ (R08208, EC 1.1.1.153). Catalysed by sepiapterin reductase: 124180211, 124180212, 124180213.
* 2,3-Epoxymenaquinone => Menaquinone. 2,3-Epoxymenaquinone + Dithiothreitol <=> Menaquinone + Oxidized dithiothreitol + H2O (R09992, EC 1.17.4.4). Catalysed by vitamin-K-epoxide reductase (warfarin-sensitive): Vkor.
* NAD+ => NADP+. ATP + NAD+ <=> ADP + NADP+ (R00104, EC 2.7.1.23). Catalysed by NAD+ kinase: Nadk2 (124174917), 124175297.
* Dihydrofolate <=> Folate. Dihydrofolate + NAD+ <=> Folate + NADH + H+ (R02235, EC 1.5.1.3). Catalysed by dihydrofolate reductase: Dhfr.
* Folate => Tetrahydrofolate. Tetrahydrofolate + 2 NAD+ <=> Folate + 2 NADH + 2 H+ (R00937, EC 1.5.1.3). Catalysed by dihydrofolate reductase: Dhfr.
* Tetrahydrofolate <=> THF-L-glutamate. ATP + Tetrahydrofolate + L-Glutamate <=> ADP + Orthophosphate + THF-L-glutamate (R00942, EC 6.3.2.17). Catalysed by folylpolyglutamate synthase: Fpgs1.
* Folate => Tetrahydrofolate. Tetrahydrofolate + 2 NADP+ <=> Folate + 2 NADPH + 2 H+ (R00940, EC 1.5.1.3). Catalysed by dihydrofolate reductase: Dhfr.
* Dihydrofolate <=> Folate. Dihydrofolate + NADP+ <=> Folate + NADPH + H+ (R02236, EC 1.5.1.3). Catalysed by dihydrofolate reductase: Dhfr.
* Enzyme N6-(dihydrolipoyl)lysine <=> Enzyme N6-(lipoyl)lysine. Enzyme N6-(dihydrolipoyl)lysine + NAD+ <=> Enzyme N6-(lipoyl)lysine + NADH + H+ (R07618, EC 1.8.1.4). Catalysed by dihydrolipoyl dehydrogenase: 124181527.
* Pyridoxal <=> Pyridoxal phosphate. Pyridoxal phosphate + H2O <=> Pyridoxal + Orthophosphate (R00173, EC 3.1.3.74). Catalysed by pyridoxal phosphate phosphatase PHOSPHO2: 124180742.
* Pyridoxal <=> Pyridoxal phosphate. ATP + Pyridoxal <=> ADP + Pyridoxal phosphate (R00174, EC 2.7.1.35). Catalysed by pyridoxine kinase: Pdxk (124180530).
* L-Methionine => S-Adenosyl-L-methionine. Orthophosphate + Diphosphate + S-Adenosyl-L-methionine <=> ATP + L-Methionine + H2O (R00177, EC 2.5.1.6). Catalysed by S-adenosylmethionine synthetase: Sam-S (124178063).
* Nicotinate => Nicotinate D-ribonucleotide. Nicotinate D-ribonucleotide + Diphosphate + ADP + Orthophosphate <=> Nicotinate + 5-Phospho-alpha-D-ribose 1-diphosphate + ATP + H2O + H+ (R01724, EC 6.3.4.21). Catalysed by nicotinate phosphoribosyltransferase: Naprt (124181581).
* Cob(I)alamin => Cobamide coenzyme. ATP + Cob(I)alamin <=> Triphosphate + Cobamide coenzyme (R01492, EC 2.5.1.17). Catalysed by cob(I)alamin adenosyltransferase: 124182936.
* Pyridoxine <=> Pyridoxine phosphate. ATP + Pyridoxine <=> ADP + Pyridoxine phosphate (R01909, EC 2.7.1.35). Catalysed by pyridoxine kinase: Pdxk.
* Pyridoxine <=> Pyridoxine phosphate. Pyridoxine + Orthophosphate <=> Pyridoxine phosphate + H2O (R01911, EC 3.1.3.74). Catalysed by pyridoxal phosphate phosphatase PHOSPHO2: 124180742.
* Retinol <=> Retinal. Retinol + NAD+ <=> Retinal + NADH + H+ (R02124, EC 1.1.1.105). Catalysed by all-trans-retinol dehydrogenase (NAD+): firl (124178074), 124187799, 124187800.
* 3-(4-Hydroxyphenyl)pyruvate => Homogentisate. 3-(4-Hydroxyphenyl)pyruvate + Oxygen <=> Homogentisate + CO2 (R02521, EC 1.13.11.27). Catalysed by 4-hydroxyphenylpyruvate dioxygenase: Hpd (124183155).
* L-Cysteine => [Enzyme]-S-sulfanylcysteine. [Enzyme]-cysteine + L-Cysteine <=> [Enzyme]-S-sulfanylcysteine + L-Alanine (R07460, EC 2.8.1.7). Catalysed by cysteine desulfurase: Nfs1 (124184018).
* Retinol <=> Retinal. Retinol + NADP+ <=> Retinal + NADPH + H+ (R08379, EC 1.1.1.300). Catalysed by retinol dehydrogenase 12: 124174383, 124174384, 124174385, 124174386, 124185944; retinol dehydrogenase 13: 124180956.
* 7,8-Dihydrobiopterin => Tetrahydrobiopterin. Tetrahydrobiopterin + NADP+ <=> 7,8-Dihydrobiopterin + NADPH + H+ (R11765, EC 1.5.1.3). Catalysed by dihydrofolate reductase: Dhfr.
* THF-polyglutamate <=> THF-polyglutamate. ATP + THF-polyglutamate(n) + L-Glutamate <=> ADP + Orthophosphate + THF-polyglutamate(n+1) (R04241, EC 6.3.2.17). Catalysed by folylpolyglutamate synthase: Fpgs1.
* THF-polyglutamate => Tetrahydrofolate. THF-polyglutamate + (n-1) H2O <=> Tetrahydrofolate + (n-1) L-Glutamate (R04242, EC 3.4.19.9). Catalysed by gamma-glutamyl hydrolase: 124176675.

Modules complete in this genome
* Pyrimidine ribonucleotide biosynthesis, UMP => UDP/UTP,CDP/CTP (M00052)
* C1-unit interconversion, eukaryotes (M00141)
* Glutathione biosynthesis, glutamate => glutathione (M00118)
* Coenzyme A biosynthesis, pantothenate => CoA (M00120)
* Heme biosynthesis, animals and fungi, glycine => heme (M00868)
* Tetrahydrobiopterin biosynthesis, GTP => BH4 (M00842)
* Molybdenum cofactor biosynthesis, GTP => molybdenum cofactor (M00880)
